A KEGG organism pathway
Organism: Streptococcus pyogenes M1 476 (serotype M1) (Prokaryotes > Bacteria > Bacilli > Streptococcus)
Genes are placed on KEGG's reference pathway by orthology. The organism may not use every step.
Only part of this genome's gene assignments is listed here.

## Reactions
  2-Phenylacetamide => Phenylacetic acid. 2-Phenylacetamide + H2O <=> Phenylacetic acid + Ammonia (R02540, EC 3.5.1.4). Catalysed by amidase: amiC (M1GAS476_0767).

This pathway is Phenylalanine metabolism - Streptococcus pyogenes M1 476 (serotype M1).
KEGG pathway spym00360
Class: Metabolism > Amino acid metabolism
